One subsystem of blankName (saracardoso/Metabolic_Models), a genome-scale metabolic model of Homo sapiens: 572 reactions and 55 genes (part 1 of 4).

reaction | equation | compartment | EC | gene rule | PMID
uptake of 1-OH-midazolam-glucuronide into hepatocytes | 1'-OH-midazolam-glucuronide [extracellular] => 1'-OH-midazolam-glucuronide [cytosol] | several | - | - | 17498391 Closed in the default model.
beta oxidation of 3-S-hydroxy-pravastatin-CoA to tatranor-CoA derivative in hepatocytes, mitochondria | 2 CoA + 2 FAD + 2 H2O + 2 NAD+ + 3'-S-hydroxy-pravastatin-CoA => 2 acetyl-CoA + 2 FADH2 + 2 H+ + 2 NADH + O2 + 3'-S-hydroxy-pravastatin-tetranor-CoA | mitochondria | 1.3.99.-, 4.2.1.17, 1.1.1.211, 2.3.1.16 | ACADVL or HADHA or HADHB | 1680649
3HPVSTETCOAitm | 3'-S-hydroxy-pravastatin-tetranor-CoA [mitochondria] <=> 3'-S-hydroxy-pravastatin-tetranor-CoA [cytosol] | several | - | - | -
3HPVSTEThc | H2O + 3'-S-hydroxy-pravastatin-tetranor-CoA => CoA + H+ + 3'-S-hydroxy-pravastatin-tetranor | cytosol | - | - | -
efflux of 3-S-hydroxy-pravastatin-tetranor into bile | ATP [cytosol] + H2O [cytosol] + 3'-S-hydroxy-pravastatin-tetranor [cytosol] => ADP [cytosol] + H+ [cytosol] + Pi [cytosol] + 3'-S-hydroxy-pravastatin-tetranor [extracellular] | several | - | ABCC2 or ABCB11 or ABCG2 | 16714062, 17177112 Closed in the default model.
exit of 3-S-hydroxy-pravastatin-tetranor into hepatic vein | 3'-S-hydroxy-pravastatin-tetranor [cytosol] <=> 3'-S-hydroxy-pravastatin-tetranor [extracellular] | several | - | - | 1680649, 11192473, 9804052, 16714062, 18563955
formation of 3-methoxy-acetaminophen in hepatocytes | SAM + 3-hydroxy-acetaminophen => H+ + SAH + 3-methoxy-acetaminophen | cytosol | - | - | 6705983, 3936286, 12418493 Closed in the default model.
sulphation of 3-methoxy-acetaminophen in hepatocytes | PAPS + SAH + 3-methoxy-acetaminophen => PAP + SAM + sulphate-conjugate-3-methoxy-acetaminophen | cytosol | - | - | 1026559, 11215692 Closed in the default model.
efflux of sulphate-conjugate-3-methoxy-acetaminophen into hepatic vein | ATP [cytosol] + H2O [cytosol] + sulphate-conjugate-3-methoxy-acetaminophen [cytosol] => ADP [cytosol] + H+ [cytosol] + Pi [cytosol] + sulphate-conjugate-3-methoxy-acetaminophen [extracellular] | several | - | - | 1026559, 11215692 Closed in the default model.
3MEACMPitr | 3-methoxy-acetaminophen [cytosol] => 3-methoxy-acetaminophen [endoplasmic reticulum] | several | - | - | - Closed in the default model.
glucuronidation of 3-methoxy-acetaminophen in hepatocytes | SAH + UDP-glucuronate + 3-methoxy-acetaminophen => SAM + UDP + glucuronide-conjugate of 3-methoxy-acetaminophen | endoplasmic reticulum | 2.4.1.17 | UGT1A6 or UGT1A9 or UGT1A1 | 1026559, 11215692 Closed in the default model.
efflux of 3-OH-acetaminophen into hepatic vein | ATP [cytosol] + H2O [cytosol] + 3-hydroxy-acetaminophen [cytosol] => ADP [cytosol] + H+ [cytosol] + Pi [cytosol] + 3-hydroxy-acetaminophen [extracellular] | several | - | - | 1026559, 11215692 Closed in the default model.
oxidation of 3-alpha-iso-pravastatin to 5,6-epoxy-3-alpha-iso-pravastatin in hepatocytes | H+ + NADPH + O2 + 3-alpha-iso-pravastatin => H2O + NADP+ + 5,6-epoxy-3-alpha-iso-pravastatin | endoplasmic reticulum | 1.14.13.- | CYP3A4 | 9929499, 1680649, 9804052, 11192474 Closed in the default model.
56EPPVSitr | 5,6-epoxy-3-alpha-iso-pravastatin [endoplasmic reticulum] => 5,6-epoxy-3-alpha-iso-pravastatin [cytosol] | several | - | - | - Closed in the default model.
efflux of 5,6-epoxy-3-alpha-iso-pravastatin into bile | ATP [cytosol] + H2O [cytosol] + 5,6-epoxy-3-alpha-iso-pravastatin [cytosol] => ADP [cytosol] + H+ [cytosol] + Pi [cytosol] + 5,6-epoxy-3-alpha-iso-pravastatin [extracellular] | several | - | ABCC2 or ABCB11 or ABCG2 | 16714062, 17177112 Closed in the default model.
exit of 5,6-epoxy-3-alpha-iso-pravastatin into hepatic vein | 5,6-epoxy-3-alpha-iso-pravastatin [cytosol] => 5,6-epoxy-3-alpha-iso-pravastatin [extracellular] | several | - | - | 1680649, 11192473, 9804052, 16714062, 18563955 Closed in the default model.
exit of 5-hydroxy-fluvastatin-glucuronide into hepatic vein for excretion in urine | 5-hydroxy-fluvastatin-glucuronide [cytosol] => 5-hydroxy-fluvastatin-glucuronide [extracellular] | several | - | - | 8104114, 11368292 Closed in the default model.
conversion of 6-beta-carboxy simvastatin lactone to acid form | H2O + 6'-beta-carboxy-simvastatin-lactone form => H+ + 6'-beta-carboxy-simvastatin-acid form | cytosol | 3.1.1.2 | PON3 | 1976071, 9321523 Closed in the default model.
efflux of 6-beta-carboxy-simvastatin-acid form into bile | ATP [cytosol] + H2O [cytosol] + 6'-beta-carboxy-simvastatin-acid form [cytosol] => ADP [cytosol] + H+ [cytosol] + Pi [cytosol] + 6'-beta-carboxy-simvastatin-acid form [extracellular] | several | - | - | - Closed in the default model.
uptake of 6-beta-hydroxy-lovastatin by hepatocytes | 6'-beta-hydroxy-lovastatin lactone form [extracellular] => 6'-beta-hydroxy-lovastatin lactone form [cytosol] | several | - | - | 16714062, 19785645 Closed in the default model.
conversion of lactone form of 6-beta-hydroxy-lovastatin to acid form | H2O + 6'-beta-hydroxy-lovastatin lactone form => H+ + 6'-beta-hydroxy-lovastatin-acid form | cytosol | 3.1.1.2 | PON3 | 7905377 Closed in the default model.
acid catalyzed rearrangement of 6-beta-hydroxy-lovastatin-acid form | 6'-beta-hydroxy-lovastatin-acid form => 3'-hydroxy-iso-delta-4',5'-hydroxy acid form of lovastatin | cytosol | - | - | 7905377 Closed in the default model.
release of 3-hydroxy-iso-delta-4,5-hydroxy acid form of lovastatin into bile | ATP [cytosol] + H2O [cytosol] + 3'-hydroxy-iso-delta-4',5'-hydroxy acid form of lovastatin [cytosol] => ADP [cytosol] + H+ [cytosol] + Pi [cytosol] + 3'-hydroxy-iso-delta-4',5'-hydroxy acid form of lovastatin [extracellular] | several | - | ABCB1 | - Closed in the default model.
conversion of 6-beta-hydroxy-methyl simvastatin lactone to acid form | H2O + 6'-beta-hydroxy-methyl-simvastatin-lactone form => H+ + 6'-beta-hydroxy-methyl-simvastatin-acid form | cytosol | 3.1.1.2 | PON3 | 1976071, 9321523 Closed in the default model.
efflux of 6-beta-hydroxy-methyl-simvastatin-acid into bile | ATP [cytosol] + H2O [cytosol] + 6'-beta-hydroxy-methyl-simvastatin-acid form [cytosol] => ADP [cytosol] + H+ [cytosol] + Pi [cytosol] + 6'-beta-hydroxy-methyl-simvastatin-acid form [extracellular] | several | - | - | - Closed in the default model.
uptake of 6-exomethylene-lovastatin by hepatocytes | 6'-exomethylene-lovastatin lactone form [extracellular] => 6'-exomethylene-lovastatin lactone form [cytosol] | several | - | - | 16714062, 19785645 Closed in the default model.
conversion of lactone form of 6-exomethylene-lovastatin to acid form | H2O + 6'-exomethylene-lovastatin lactone form => H+ + 6'-exomethylene-lovastatin-acid form | cytosol | 3.1.1.2 | PON3 | 9929499, 15772423, 1929403 Closed in the default model.
release of 6-exomethylene-lovastatin-acid form into bile | ATP [cytosol] + H2O [cytosol] + 6'-exomethylene-lovastatin-acid form [cytosol] => ADP [cytosol] + H+ [cytosol] + Pi [cytosol] + 6'-exomethylene-lovastatin-acid form [extracellular] | several | - | ABCB1 | - Closed in the default model.
exit of 6-hydroxy-fluvastatin-glucuronide into hepatic vein for excretion in urine | 6-hydroxy-fluvastatin-glucuronide [cytosol] => 6-hydroxy-fluvastatin-glucuronide [extracellular] | several | - | - | 8104114, 11368292 Closed in the default model.
efflux of 6-hydroxy-fluvastatin into bile for excretion into faeces | ATP [cytosol] + H2O [cytosol] + 6-hydroxy-fluvastatin [cytosol] => ADP [cytosol] + H+ [cytosol] + Pi [cytosol] + 6-hydroxy-fluvastatin [extracellular] | several | - | - | - Closed in the default model.
oxidation of 3-alpha-iso-pravastatin to 7-hydroxy-3-alpha-iso-pravastatin in hepatocytes | H+ + NADPH + O2 + 3-alpha-iso-pravastatin => H2O + NADP+ + 7-hydroxy-3-alpha-iso-pravastatin | endoplasmic reticulum | 1.14.13.- | CYP3A4 | 9929499, 1680649, 9804052, 11192474 Closed in the default model.
7HPVSitr | 7-hydroxy-3-alpha-iso-pravastatin [endoplasmic reticulum] => 7-hydroxy-3-alpha-iso-pravastatin [cytosol] | several | - | - | - Closed in the default model.
efflux of 7-hydroxy-3-alpha-iso-pravastatin into bile | ATP [cytosol] + H2O [cytosol] + 7-hydroxy-3-alpha-iso-pravastatin [cytosol] => ADP [cytosol] + H+ [cytosol] + Pi [cytosol] + 7-hydroxy-3-alpha-iso-pravastatin [extracellular] | several | - | ABCC2 or ABCB11 or ABCG2 | 16714062, 17177112 Closed in the default model.
exit of 7-hydroxy-3-alpha-iso-pravastatin into hepatic vein | 7-hydroxy-3-alpha-iso-pravastatin [cytosol] => 7-hydroxy-3-alpha-iso-pravastatin [extracellular] | several | - | - | 1680649, 11192473, 9804052, 16714062, 18563955 Closed in the default model.
uptake of allopurinol by the enterocytes | H+ [extracellular] + allopurinol [extracellular] => H+ [cytosol] + allopurinol [cytosol] | several | - | SLC28A3 | 17655371 Closed in the default model.
oxidation of allopurinol to oxypurinol in hepatocytes | H2O + O2 + allopurinol => H2O2 + oxypurinol | cytosol | 1.17.3.2, 1.2.3.1 | AOX1 or XDH | 17655371
conjugation of oxypurinol to oxypurinol-1-riboside | oxypurinol + udp-ribose => H+ + UDP + oxypurinol-1-riboside | cytosol | - | - | 17655371 Closed in the default model.
release of oxypurinol-1-riboside into hepatic vein | oxypurinol-1-riboside [cytosol] => oxypurinol-1-riboside [extracellular] | several | - | - | 17655371 Closed in the default model.
conjugation of oxypurinol to oxypurinol-7-riboside | oxypurinol + udp-ribose => H+ + UDP + oxypurinol-7-riboside | cytosol | - | - | 17655371 Closed in the default model.
release of oxypurinol-7-riboside into hepatic vein | oxypurinol-7-riboside [cytosol] => oxypurinol-7-riboside [extracellular] | several | - | - | 17655371 Closed in the default model.
release of oxypurinol into portal blood | H+ [cytosol] + oxypurinol [cytosol] <=> H+ [extracellular] + oxypurinol [extracellular] | several | - | - | 17655371
uptake of oxypurinol by hepatocytes | oxypurinol [extracellular] => oxypurinol [cytosol] | several | - | SLC22A7 | 17655371 Closed in the default model.
uptake of allopurinol by the hepatocytes | allopurinol [extracellular] <=> allopurinol [cytosol] | several | - | SLC22A7 | 17655371
uptake of allopurinol by the enterocytes | Na+ [extracellular] + allopurinol [extracellular] => Na+ [cytosol] + allopurinol [cytosol] | several | - | SLC28A2 or SLC28A1 or SLC28A3 | 14625347, 17722647 Closed in the default model.
efflux of AM1Ac-cyclosporine into hepatic vein | AM1Ac (cyclosporine) [cytosol] => AM1Ac (cyclosporine) [extracellular] | several | - | - | 1788988, 8361996, 8595701, 3276417 Closed in the default model.
efflux of AM1c-glucuronide into bile | ATP [cytosol] + H2O [cytosol] + AM1c-glucuronide (cyclosporine) [cytosol] => ADP [cytosol] + H+ [cytosol] + Pi [cytosol] + AM1c-glucuronide (cyclosporine) [extracellular] | several | - | - | 8361996, 8595701, 3276417, 1788988 Closed in the default model.
release of S-carboxy ibuprofen glucuronide into hepatic vein | S-carboxy ibuprofen glucuronide [cytosol] => S-carboxy ibuprofen glucuronide [extracellular] | several | - | - | 9515184 Closed in the default model.
de-lactonization of cerivastatin-M31 to cerivastatin-M23 in hepatocytes | H+ + H2O + SAH + cerivastatin-M31 => SAM + cerivastatin-M23 | cytosol | - | - | 9172950, 11950779, 15801541 Closed in the default model.
efflux of cerivastatin-M23 into bile | ATP [cytosol] + H2O [cytosol] + cerivastatin-M23 [cytosol] => ADP [cytosol] + H+ [cytosol] + Pi [cytosol] + cerivastatin-M23 [extracellular] | several | - | ABCG2 | - Closed in the default model.
exit of cerivastatin-M23 into hepatic vein | cerivastatin-M23 [cytosol] => cerivastatin-M23 [extracellular] | several | - | - | 10976657 Closed in the default model.
exit of deoxy-fluvastatin-dinor into hepatic vein for excretion in urine | deoxy-fluvastatin-dinor [cytosol] => deoxy-fluvastatin-dinor [extracellular] | several | - | - | 8104114, 11368292 Closed in the default model.
efflux of N-desisopropyl-fluvastatin into bile for excretion into faeces | ATP [cytosol] + H2O [cytosol] + N-desisopropyl-fluvastatin [cytosol] => ADP [cytosol] + H+ [cytosol] + Pi [cytosol] + N-desisopropyl-fluvastatin [extracellular] | several | - | - | - Closed in the default model.
efflux of 31-O-Desmethyl,19-Hydroxy,37, 39-Epoxy-tacrolimus into bile | ATP [cytosol] + H2O [cytosol] + 31-O-Desmethyl,19-Hydroxy,37, 39-Epoxy-tacrolimus [cytosol] => ADP [cytosol] + H+ [cytosol] + Pi [cytosol] + 31-O-Desmethyl,19-Hydroxy,37, 39-Epoxy-tacrolimus [extracellular] | several | - | - | 10348790, 17965516, 12190331, 7534100 Closed in the default model.
exit of 31-O-Desmethyl,19-Hydroxy,37, 39-Epoxy-tacrolimus into hepatic vein | 31-O-Desmethyl,19-Hydroxy,37, 39-Epoxy-tacrolimus [cytosol] => 31-O-Desmethyl,19-Hydroxy,37, 39-Epoxy-tacrolimus [extracellular] | several | - | - | 10348790, 17965516, 12190331, 7534100 Closed in the default model.
exit of des-isopropyl-dihydro-fluvastatin-tetranor-glucuronide into hepatic vein for excretion in urine | des-isopropyl-dihydro-fluvastatin-tetranor-glucuronide [cytosol] => des-isopropyl-dihydro-fluvastatin-tetranor-glucuronide [extracellular] | several | - | - | 8104114, 11368292 Closed in the default model.
exit of des-isopropyl-dihydro-fluvastatin-tetranor into hepatic vein for excretion in urine | des-isopropyl-dihydro-fluvastatin-tetranor [cytosol] => des-isopropyl-dihydro-fluvastatin-tetranor [extracellular] | several | - | - | 8104114, 11368292 Closed in the default model.
efflux of glucuronide-conjugate of 3-methoxy-acetaminophen into hepatic vein | ATP [cytosol] + H2O [cytosol] + glucuronide-conjugate of 3-methoxy-acetaminophen [cytosol] => ADP [cytosol] + H+ [cytosol] + Pi [cytosol] + glucuronide-conjugate of 3-methoxy-acetaminophen [extracellular] | several | - | - | 1026559, 11215692 Closed in the default model.
efflux of glucuronide-thiomethyl-acetaminophen conjugate into hepatic vein | ATP [cytosol] + H2O [cytosol] + glucuronide-thiomethyl-acetaminophen conjugate [cytosol] => ADP [cytosol] + H+ [cytosol] + Pi [cytosol] + glucuronide-thiomethyl-acetaminophen conjugate [extracellular] | several | - | - | 1026559, 11215692 Closed in the default model.
uptake of ibuprofen-R into hepatocytes | urate [cytosol] + ibuprofen-R [extracellular] => urate [extracellular] + ibuprofen-R [cytosol] | several | - | - | 9918568, 21389119, 10462545, 18309312, 12883891 Closed in the default model.
thioesterification of ibuprofen_R in hepatocytes | ATP + CoA + ibuprofen-R => AMP + PPi + ibuprofen-CoA-R form | cytosol | 6.2.1.3 | ACSL1 | 10725307, 1859831, 8381432, 18988084 Closed in the default model.
chiral conversion of R to S form of iburpofen in hepatocytes | ibuprofen-CoA-R form => ibuprofen-CoA-S form | cytosol | 5.1.99.4 | AMACR | 8381432, 19949916 Closed in the default model.
hydrolysis of ibuprofen-CoA in hepatocytes | H2O + ibuprofen-CoA-S form => CoA + H+ + ibuprofen-S | cytosol | 3.1.2.2, 3.1.2.27, 3.1.2.- | ACOT8 or ACOT2 or ACOT11 or ACOT4 | 9299485 Closed in the default model.
biliary excretion of ibuprofen from hepatocytes | ATP [cytosol] + H2O [cytosol] + ibuprofen-S [cytosol] => ADP [cytosol] + H+ [cytosol] + Pi [cytosol] + ibuprofen-S [extracellular] | several | - | - | 20032540 Closed in the default model.
uptake of ibuprofen-S into hepatocytes | urate [cytosol] + ibuprofen-S [extracellular] => urate [extracellular] + ibuprofen-S [cytosol] | several | - | - | 9918568, 21389119, 10462545, 18309312, 12883891 Closed in the default model.
IBUP_Sitr | ibuprofen-S [cytosol] => ibuprofen-S [endoplasmic reticulum] | several | - | - | - Closed in the default model.
glucuronidation of ibuprofen in hepatocytes | UDP-glucuronate + ibuprofen-S => UDP + ibuprofen acyl glucuronide | endoplasmic reticulum | 2.4.1.17 | UGT2B7 or UGT1A9 or UGT1A3 | 21862693, 11154740, 10836148, 20926620 Closed in the default model.
IBUPGLUCitr | ibuprofen acyl glucuronide [endoplasmic reticulum] => ibuprofen acyl glucuronide [cytosol] | several | - | - | - Closed in the default model.
release of iboprofen acyl glucuronides into the portal blood | ATP [cytosol] + H2O [cytosol] + ibuprofen acyl glucuronide [cytosol] => ADP [cytosol] + H+ [cytosol] + Pi [cytosol] + ibuprofen acyl glucuronide [extracellular] | several | - | - | 19889793 Closed in the default model.
uptake of ibuprofen acyl glucuronide into hepatocytes | ibuprofen acyl glucuronide [extracellular] => ibuprofen acyl glucuronide [cytosol] | several | - | - | - Closed in the default model.
oxidation of S-ibuprofen to 1-hydroxy ibuprofen | H+ + NADPH + O2 + ibuprofen-S => H2O + NADP+ + 1-hydroxy S-ibuprofen | endoplasmic reticulum | 1.14.13.- | CYP2C9 | 12296989 Closed in the default model.
glucuronidation of 1-hydroxy ibuprofen | UDP-glucuronate + 1-hydroxy S-ibuprofen => UDP + 1-hydroxy S-ibuprofen-glucuronide | endoplasmic reticulum | 2.4.1.17 | UGT2B7 or UGT1A9 or UGT1A3 | 9515184 Closed in the default model.
1HIBUPGLUitr | 1-hydroxy S-ibuprofen-glucuronide [endoplasmic reticulum] => 1-hydroxy S-ibuprofen-glucuronide [cytosol] | several | - | - | - Closed in the default model.
release of 1-hydroxy S-ibuprofen-glucuronide into hepatic vein | 1-hydroxy S-ibuprofen-glucuronide [cytosol] => 1-hydroxy S-ibuprofen-glucuronide [extracellular] | several | - | - | 9515184 Closed in the default model.
1HIBUP_Sitr | 1-hydroxy S-ibuprofen [endoplasmic reticulum] => 1-hydroxy S-ibuprofen [cytosol] | several | - | - | - Closed in the default model.
release of 1-hydroxy-ibuprofen into hepatic vein | 1-hydroxy S-ibuprofen [cytosol] => 1-hydroxy S-ibuprofen [extracellular] | several | - | - | 9515184 Closed in the default model.
oxidation of S-ibuprofen to 2-hydroxy-ibuprofen in heaptocytes | H+ + NADPH + O2 + ibuprofen-S => H2O + NADP+ + 2-hydroxy-S-ibuprofen | endoplasmic reticulum | 1.14.13.-, 1.14.14.1 | CYP2C9 or CYP2C8 or CYP3A4 or CYP2C19 | 9296349, 12296989, 18787056 Closed in the default model.
glucuronidation of S-2-hydroxy ibuprofen | UDP-glucuronate + 2-hydroxy-S-ibuprofen => UDP + 2-hydroxy S-ibuprofen-glucuronide | endoplasmic reticulum | 2.4.1.17 | UGT2B7 or UGT1A9 or UGT1A3 | 9515184 Closed in the default model.
2HIBUPGLUC_Sitr | 2-hydroxy S-ibuprofen-glucuronide [endoplasmic reticulum] => 2-hydroxy S-ibuprofen-glucuronide [cytosol] | several | - | - | - Closed in the default model.
release of 2-hydroxy S-ibuprofen-glucuronide into hepatic vein | 2-hydroxy S-ibuprofen-glucuronide [cytosol] => 2-hydroxy S-ibuprofen-glucuronide [extracellular] | several | - | - | 9515184 Closed in the default model.
2HIBUP_Sitr | 2-hydroxy-S-ibuprofen [endoplasmic reticulum] => 2-hydroxy-S-ibuprofen [cytosol] | several | - | - | - Closed in the default model.
release of S-2-hydroxy-ibuprofen into hepatic vein | 2-hydroxy-S-ibuprofen [cytosol] => 2-hydroxy-S-ibuprofen [extracellular] | several | - | - | 9515184 Closed in the default model.
oxidation of S-ibuprofen to 3-hydroxy-ibuprofen in heaptocytes | H+ + NADPH + O2 + ibuprofen-S => H2O + NADP+ + 3-hydroxy S-ibuprofen | endoplasmic reticulum | 1.14.13.-, 1.14.14.1 | CYP2C9 or CYP2C8 or CYP3A4 or CYP2C19 | 9296349, 18787056 Closed in the default model.
glucuronidation of S-3-hydroxy ibuprofen | UDP-glucuronate + 3-hydroxy S-ibuprofen => UDP + 3-hydroxy S-ibuprofen-glucuronide | endoplasmic reticulum | 2.4.1.17 | UGT2B7 or UGT1A9 or UGT1A3 | 9515184 Closed in the default model.
3HIBUPGLUC_Sitr | 3-hydroxy S-ibuprofen-glucuronide [endoplasmic reticulum] => 3-hydroxy S-ibuprofen-glucuronide [cytosol] | several | - | - | - Closed in the default model.
release of 3-hydroxy S-ibuprofen-glucuronide into hepatic vein | 3-hydroxy S-ibuprofen-glucuronide [cytosol] => 3-hydroxy S-ibuprofen-glucuronide [extracellular] | several | - | - | 9515184 Closed in the default model.
3HIBUP_Sitr | 3-hydroxy S-ibuprofen [endoplasmic reticulum] => 3-hydroxy S-ibuprofen [cytosol] | several | - | - | - Closed in the default model.
release of S-3-hydroxy-ibuprofen into hepatic vein | 3-hydroxy S-ibuprofen [cytosol] => 3-hydroxy S-ibuprofen [extracellular] | several | - | - | 9515184 Closed in the default model.
oxidation of S-3-hydroxy ibuprofen to S-carboxy ibuprofen | O2 + 3-hydroxy S-ibuprofen => H+ + H2O + S-carboxy ibuprofen | cytosol | 1.14.13.- | CYP2C9 | 9515184, 12296989, 9296349 Closed in the default model.
release of S-carboxy ibuprofen into hepatic vein | S-carboxy ibuprofen [cytosol] => S-carboxy ibuprofen [extracellular] | several | - | - | 9515184 Closed in the default model.
CARIBUP_Sitr | S-carboxy ibuprofen [cytosol] => S-carboxy ibuprofen [endoplasmic reticulum] | several | - | - | - Closed in the default model.
glucuronidation of S-carboxy ibuprofen | UDP-glucuronate + S-carboxy ibuprofen => UDP + S-carboxy ibuprofen glucuronide | endoplasmic reticulum | 2.4.1.17 | UGT2B7 or UGT1A9 or UGT1A3 | 9515184 Closed in the default model.
passive diffusion of ibuprofen_S | ibuprofen-S [extracellular] => ibuprofen-S [cytosol] | several | - | - | 20726987 Closed in the default model.
taurine conjugation of S-ibuprofen | taurine + ibuprofen-CoA-S form => CoA + H+ + taurine conjugate of S-ibuprofen | cytosol | - | - | - Closed in the default model.
release of taurine conjugate of S-ibuprofen into hepatic vein | taurine conjugate of S-ibuprofen [cytosol] => taurine conjugate of S-ibuprofen [extracellular] | several | - | - | 9515184 Closed in the default model.
IBUP_Ritr | ibuprofen-R [cytosol] => ibuprofen-R [endoplasmic reticulum] | several | - | - | - Closed in the default model.
oxidation of R-ibuprofen to 2-hydroxy-ibuprofen in heaptocytes | H+ + NADPH + O2 + ibuprofen-R => H2O + NADP+ + 2-hydroxy-R-ibuprofen | endoplasmic reticulum | 1.14.13.-, 1.14.14.1 | CYP2C9 or CYP2C8 or CYP3A4 or CYP2C19 | 9296349, 18787056 Closed in the default model.
2HIBUP_Ritr | 2-hydroxy-R-ibuprofen [endoplasmic reticulum] => 2-hydroxy-R-ibuprofen [cytosol] | several | - | - | - Closed in the default model.
release of R-2-hydroxy-ibuprofen into hepatic vein | 2-hydroxy-R-ibuprofen [cytosol] => 2-hydroxy-R-ibuprofen [extracellular] | several | - | - | 9515184 Closed in the default model.
oxidation of R-ibuprofen to 3-hydroxy-ibuprofen in heaptocytes | H+ + NADPH + O2 + ibuprofen-R => H2O + NADP+ + 3-hydroxy R-ibuprofen | endoplasmic reticulum | 1.14.13.-, 1.14.14.1 | CYP2C9 or CYP2C8 or CYP3A4 or CYP2C19 | 9296349, 18787056 Closed in the default model.
3HIBUP_Ritr | 3-hydroxy R-ibuprofen [endoplasmic reticulum] => 3-hydroxy R-ibuprofen [cytosol] | several | - | - | - Closed in the default model.
release of R-3-hydroxy-ibuprofen into hepatic vein | 3-hydroxy R-ibuprofen [cytosol] => 3-hydroxy R-ibuprofen [extracellular] | several | - | - | 9515184 Closed in the default model.
oxidation of R-3-hydroxy ibuprofen to R-carboxy ibuprofen | O2 + 3-hydroxy R-ibuprofen => H+ + H2O + R-carboxy ibuprofen | cytosol | 1.14.13.- | CYP2C9 | 9515184, 12296989, 9296349 Closed in the default model.
release of R-carboxy ibuprofen into hepatic vein | R-carboxy ibuprofen [cytosol] => R-carboxy ibuprofen [extracellular] | several | - | - | 9515184 Closed in the default model.
passive diffusion of ibuprofen_R | ibuprofen-R [extracellular] => ibuprofen-R [cytosol] | several | - | - | 20726987 Closed in the default model.
uptake of Losartan-E3174 into hepatocytes via diffusion | Losartan-E3174/ losartan-M6 [extracellular] => Losartan-E3174/ losartan-M6 [cytosol] | several | - | - | 16029066 Closed in the default model.
efflux of Losartan-N1-glucuronide into hepatic vein | Losartan-N1-glucuronide [cytosol] => Losartan-N1-glucuronide [extracellular] | several | - | - | 9918907, 16029066, 9518174, 1352222 Closed in the default model.
efflux of Losartan-M1 into hepatic vein | Losartan-M1 [cytosol] => Losartan-M1 [extracellular] | several | - | - | 9918907, 16029066, 9518174, 1352222 Closed in the default model.
efflux of Losartan-M2 into hepatic vein | Losartan-M2 [cytosol] => Losartan-M2 [extracellular] | several | - | - | 9918907, 16029066, 9518174, 1352222 Closed in the default model.
efflux of Losartan-M4 (glucuronide derivative) into hepatic vein | Losartan-M4 (glucuronide derivative) [cytosol] => Losartan-M4 (glucuronide derivative) [extracellular] | several | - | - | 9918907, 16029066, 9518174, 1352222 Closed in the default model.
efflux of Losartan-M5 into hepatic vein | Losartan-M5 [cytosol] => Losartan-M5 [extracellular] | several | - | - | 9918907, 16029066, 9518174, 1352222 Closed in the default model.
uptake of Losartan-N2-glucuronide / Losartan-M7 into hepatocytes via diffusion | Losartan-N2-glucuronide / Losartan-M7 [extracellular] => Losartan-N2-glucuronide / Losartan-M7 [cytosol] | several | - | - | 16029066 Closed in the default model.
efflux of N-desmethyl-rosuvastatin into bile | ATP [cytosol] + H2O [cytosol] + N-desmethyl-rosuvastatin [cytosol] => ADP [cytosol] + H+ [cytosol] + Pi [cytosol] + N-desmethyl-rosuvastatin [extracellular] | several | - | ABCG2 | - Closed in the default model.
oxidation of nifepine to nitropyridine metabolite in hepatocytes | NADP+ + nifedipine => H+ + NADPH + Nitropyridine metabolite of nifedipine | cytosol | - | - | 3203042, 12814972, 3609112 Closed in the default model.
exit of nitropyridine metabolite of nifedipine into portal vein | Nitropyridine metabolite of nifedipine [cytosol] => Nitropyridine metabolite of nifedipine [extracellular] | several | - | - | 3203042 Closed in the default model.
NFDNPYitr | Nitropyridine metabolite of nifedipine [cytosol] => Nitropyridine metabolite of nifedipine [endoplasmic reticulum] | several | - | - | - Closed in the default model.
demethylation of nitropyridine metabolite of nifedipine in hepatocytes | SAH + Nitropyridine metabolite of nifedipine => SAM + acid metabolite of nifedipine | endoplasmic reticulum | - | - | 3203042, 12814972, 3609112 Closed in the default model.
oxidation of acid metabolite of nifedipine in hepatocytes | H+ + NADPH + O2 + acid metabolite of nifedipine => H2O + NADP+ + hydroxy metabolite of nifedipine | endoplasmic reticulum | 1.14.13.-, 1.14.14.1 | CYP3A5 or CYP3A4 | 3203042, 12814972, 3609112 Closed in the default model.
NFDOHitr | hydroxy metabolite of nifedipine [endoplasmic reticulum] => hydroxy metabolite of nifedipine [cytosol] | several | - | - | - Closed in the default model.
lactonization of hydroxy metabolite of nifedipine in hepatocytes | H+ + hydroxy metabolite of nifedipine => H2O + lactone form of nifedipine | cytosol | - | - | 3203042, 12814972, 3609112 Closed in the default model.
exit of lactone form of nifedipine into portal vein | lactone form of nifedipine [cytosol] => lactone form of nifedipine [extracellular] | several | - | - | 3203042 Closed in the default model.
exit of hydroxy metabolite of nifedipine into portal vein | hydroxy metabolite of nifedipine [cytosol] => hydroxy metabolite of nifedipine [extracellular] | several | - | - | 3203042 Closed in the default model.
NFDACitr | acid metabolite of nifedipine [endoplasmic reticulum] => acid metabolite of nifedipine [cytosol] | several | - | - | - Closed in the default model.
exit of acid metabolite of nifedipine into portal vein | acid metabolite of nifedipine [cytosol] => acid metabolite of nifedipine [extracellular] | several | - | - | 3203042 Closed in the default model.
efflux of pitavastatin-M3 into bile | ATP [cytosol] + H2O [cytosol] + pitavastatin-M3 [cytosol] => ADP [cytosol] + H+ [cytosol] + Pi [cytosol] + pitavastatin-M3 [extracellular] | several | - | ABCG2 | - Closed in the default model.
efflux of rosuvastatin-5S-lactone into bile | ATP [cytosol] + H2O [cytosol] + rosuvastatin-5S-lactone [cytosol] => ADP [cytosol] + H+ [cytosol] + Pi [cytosol] + rosuvastatin-5S-lactone [extracellular] | several | - | ABCG2 | - Closed in the default model.
conversion of lactone to open acid form of rosuvastatin | 2 H2O + rosuvastatin-5S-lactone => 2 H+ + rosuvastatin | cytosol | 3.1.1.81 | PON3 | 14693307, 11256847, 22108655, 11950779, 15801541 Closed in the default model.
efflux of rosuvastatin by BCRP from the enterocytes into lumen | ATP [cytosol] + H2O [cytosol] + rosuvastatin [cytosol] => ADP [cytosol] + H+ [cytosol] + Pi [cytosol] + rosuvastatin [extracellular] | several | - | ABCG2 | - Closed in the default model.
uptake of rosuvastatin by enterocytes | HCO3- [cytosol] + rosuvastatin [extracellular] => HCO3- [extracellular] + rosuvastatin [cytosol] | several | - | SLCO1A2 or SLCO2B1 | - Closed in the default model.
uptake of atorvastatin by enterocytes | HCO3- [cytosol] + atorvastatin-acid [extracellular] <=> HCO3- [extracellular] + atorvastatin-acid [cytosol] | several | - | SLCO2B1 | -
uptake of pravastatin by enterocytes | HCO3- [cytosol] + pravastatin [extracellular] <=> HCO3- [extracellular] + pravastatin [cytosol] | several | - | SLCO2B1 | 12724351
isomerization of pravastatin to 3-alpha-iso-pravastatin in hepatocytes | pravastatin => 3-alpha-iso-pravastatin | cytosol | - | - | 9929499, 1680649, 11192473, 9804052 Closed in the default model.
efflux of 3-alpha-iso-pravastatin into bile | ATP [cytosol] + H2O [cytosol] + 3-alpha-iso-pravastatin [cytosol] => ADP [cytosol] + H+ [cytosol] + Pi [cytosol] + 3-alpha-iso-pravastatin [extracellular] | several | - | ABCC2 or ABCB11 or ABCG2 | 16714062, 17177112 Closed in the default model.
uptake of 3-alpha-iso-pravastatin by hepatocytes | HCO3- [cytosol] + 3-alpha-iso-pravastatin [extracellular] => HCO3- [extracellular] + 3-alpha-iso-pravastatin [cytosol] | several | - | SLCO1B1 or SLCO2B1 | 17177112 Closed in the default model.
3-alpha-iso-pravastatin exit into portal blood | 3-alpha-iso-pravastatin [cytosol] => 3-alpha-iso-pravastatin [extracellular] | several | - | - | 11192473 Closed in the default model.
isomerization of pravastatin to 6-epi-pravastatin in hepatocytes | pravastatin => 6-epipravastatin | cytosol | - | - | 9929499, 1680649, 11192473, 9804052 Closed in the default model.
efflux of 6-epipravastatin into bile | ATP [cytosol] + H2O [cytosol] + 6-epipravastatin [cytosol] => ADP [cytosol] + H+ [cytosol] + Pi [cytosol] + 6-epipravastatin [extracellular] | several | - | ABCC2 or ABCB11 or ABCG2 | 16714062, 17177112 Closed in the default model.
uptake of 6-epi-pravastatin by hepatocytes | HCO3- [cytosol] + 6-epipravastatin [extracellular] => HCO3- [extracellular] + 6-epipravastatin [cytosol] | several | - | SLCO1B1 or SLCO2B1 | 17177112 Closed in the default model.
6-epi-pravastatin exit into portal blood | 6-epipravastatin [cytosol] => 6-epipravastatin [extracellular] | several | - | - | 11192473 Closed in the default model.
pravastatin efflux into lumen for excretion into feces | ATP [cytosol] + H2O [cytosol] + pravastatin [cytosol] => ADP [cytosol] + H+ [cytosol] + Pi [cytosol] + pravastatin [extracellular] | several | - | ABCC2 or ABCG2 | 17177112 Closed in the default model.
uptake of pravastatin by enterocytes via proton coupled mechanism | H+ [extracellular] + pravastatin [extracellular] => H+ [cytosol] + pravastatin [cytosol] | several | - | - | 11192473, 1680649, 11192473 Closed in the default model.
pravastatin exit into portal blood | pravastatin [cytosol] => pravastatin [extracellular] | several | - | - | 11192473 Closed in the default model.
PVSitr | pravastatin [cytosol] <=> pravastatin [endoplasmic reticulum] | several | - | - | -
conversion of pravastatin to 3-alpha-5-beta-dihydroxy pravastatin in entercoytes | H+ + 2 NADPH + 2 O2 + pravastatin => 2 H2O + 2 NADP+ + 3'-alpha,5'beta-dihydroxy-pravastatin / 3'-alpha5'beta6'beta-trihydroxy pravastatin | endoplasmic reticulum | 1.14.13.- | CYP3A4 | 9929499, 1680649, 9804052, 11192473 Closed in the default model.
35DHPVSitr | 3'-alpha,5'beta-dihydroxy-pravastatin / 3'-alpha5'beta6'beta-trihydroxy pravastatin [endoplasmic reticulum] => 3'-alpha,5'beta-dihydroxy-pravastatin / 3'-alpha5'beta6'beta-trihydroxy pravastatin [cytosol] | several | - | - | - Closed in the default model.
3-alpha-5-beta-dihydroxy pravastatin exit into portal blood | 3'-alpha,5'beta-dihydroxy-pravastatin / 3'-alpha5'beta6'beta-trihydroxy pravastatin [cytosol] => 3'-alpha,5'beta-dihydroxy-pravastatin / 3'-alpha5'beta6'beta-trihydroxy pravastatin [extracellular] | several | - | - | 11192473 Closed in the default model.

Subsystem: Drug metabolism